Cell Envelope Biosynthesis, Cellulose Metabolism in an organism or community that the file does not name
Subsystem of CBE_2026 (Harry-Pollitt/cbe_draft_gem), a genome-scale metabolic model of an organism or community that the file does not name. It holds 3 reactions and 1 gene.
The model file names no subsystems; reactions are grouped by the subsystem or pathway that their identifiers have in BiGG, VMH, KEGG or MetaCyc, so a group may be only a fragment of its pathway.

- H2O [cytosol] + 4 UDPglucose [cytosol] → Cellulose (n=4 repeating units) [periplasm] + 4 H+ [cytosol] + 4 UDP [cytosol]. Cellulose synthase  UDP forming, encoded by LKBDOH_03477.
- Cellulose (n=4 repeating units) + H2O → 2 Cellobiose in the periplasm. Endo 1 4 D glucanase cellolose, no gene assigned.
- Cellobiose + H2O → 2 D-Glucose in the periplasm. Beta glucosidase  periplasmic (EC 3.2.1.21, 3.2.1.62, 3.2.1.74), no gene assigned.